Biosynthesis of type II polyketide products in Providencia stuartii (strain MRSN 2154)
Subsystem of Path2Models BMID000000142831, a genome-scale metabolic model of Providencia stuartii (strain MRSN 2154). It holds 1 reaction and 2 genes.
The model assigns no subsystems; reactions are grouped by the KEGG pathway of their KEGG reaction, so a group may be only a fragment of its pathway. Arrows are two-way because the pipeline did not curate directions.

1. FMNH2:NAD+ oxidoreductase (MNXR55427_i), EC 1.5.1.-, 1.5.1.29, 1.5.1.39, 1.5.1.41, 1.5.1.42
   2 H(+) + NADH(2-) + flavin mononucleotide <-> FMNH2 + NAD(+)  (intracellular)
   Genes: S70_07705 or S70_01510
   KEGG R05705

Genes: S70_07705, S70_01510